# Glutathione metabolism - Rhizobium sp. N731
KEGG pathway rhx00480
Organism: Rhizobium sp. N731 (Prokaryotes > Bacteria > Alphaproteobacteria > Rhizobium)
Genes are placed on KEGG's reference pathway by orthology. The organism may not use every step.
Class: Metabolism > Metabolism of other amino acids

[Glutathione biosynthesis, glutamate => glutathione (module M00118, complete in this genome)]
1) L-Glutamate => gamma-L-Glutamyl-L-cysteine. ATP + L-Glutamate + L-Cysteine <=> ADP + Orthophosphate + gamma-L-Glutamyl-L-cysteine (R00894, EC 6.3.2.2). Catalysed by glutamate---cysteine ligase: gsh (AMK02_CH00842).
2) gamma-L-Glutamyl-L-cysteine => Glutathione. ATP + gamma-L-Glutamyl-L-cysteine + Glycine <=> ADP + Orthophosphate + Glutathione (R00497, EC 6.3.2.3). Catalysed by glutathione synthase: gshB (AMK02_CH00336).

[Further reactions]
  5-Oxoproline => L-Glutamate. ATP + 5-Oxoproline + 2 H2O <=> ADP + Orthophosphate + L-Glutamate (R00251, EC 3.5.2.9). Catalysed by 5-oxoprolinase (ATP-hydrolysing): AMK02_PE00314; 5-oxoprolinase (ATP-hydrolysing) subunit A: AMK02_PB00269; 5-oxoprolinase (ATP-hydrolysing) subunit C: AMK02_PB00270.
  NADPH + Glutathione disulfide => NADP+ + Glutathione. 2 Glutathione + NADP+ <=> Glutathione disulfide + NADPH + H+ (R00115, EC 1.8.1.7). Catalysed by glutathione reductase (NADPH): gor (AMK02_CH02444).
  Glutathione => Glutathione disulfide. Hydrogen peroxide + 2 Glutathione <=> Glutathione disulfide + 2 H2O (R00274, EC 1.11.1.9). Catalysed by glutathione peroxidase: AMK02_CH01636.
  Glutathione => Cys-Gly + L-Glutamate. Glutathione + H2O <=> Cys-Gly + L-Glutamate (R00494, EC 3.4.19.13). Catalysed by gamma-glutamyltranspeptidase / glutathione hydrolase: AMK02_CH02208, ggt (AMK02_CH03649), AMK02_CH04186.
  Cys-Gly => Glycine + L-Cysteine. Cys-Gly + H2O <=> L-Cysteine + Glycine (R00899, EC 3.4.11.1, 3.4.11.2). Catalysed by leucyl aminopeptidase: AMK02_CH00219, pepA (AMK02_CH01512); aminopeptidase N: pepN (AMK02_CH01340).
  Glutathione + L-Amino acid => (5-L-Glutamyl)-L-amino acid + Cys-Gly. Glutathione + L-Amino acid <=> Cys-Gly + (5-L-Glutamyl)-L-amino acid (R01262, EC 2.3.2.2). Catalysed by gamma-glutamyltranspeptidase / glutathione hydrolase: AMK02_CH02208, ggt, AMK02_CH04186.
  RX + Glutathione => R-S-Glutathione. RX + Glutathione <=> Halide + R-S-Glutathione (R03522, EC 2.5.1.18). Catalysed by glutathione S-transferase: AMK02_CH00293, AMK02_CH00322, AMK02_CH01045, AMK02_CH01116, AMK02_CH01189, AMK02_CH01198, AMK02_CH01240, AMK02_CH01257, gstA (AMK02_CH01319), AMK02_CH01531, AMK02_CH02392, AMK02_CH02496, AMK02_CH04140, AMK02_PE00213.
  R-S-Glutathione => R-S-Cysteinylglycine + L-Glutamate. R-S-Glutathione + H2O <=> R-S-Cysteinylglycine + L-Glutamate (R03916, EC 2.3.2.2). Catalysed by gamma-glutamyltranspeptidase / glutathione hydrolase: AMK02_CH02208, ggt, AMK02_CH04186.
  R-S-Cysteinylglycine => S-Substituted L-cysteine + Glycine. R-S-Cysteinylglycine + H2O <=> S-Substituted L-cysteine + Glycine (R04951, EC 3.4.11.1, 3.4.11.2). Catalysed by leucyl aminopeptidase: AMK02_CH00219, pepA; aminopeptidase N: pepN.
  Glutathione <=> Cys-Gly + 5-Oxoproline (R11861, EC 4.3.2.7). Catalysed by glutathione-specific gamma-glutamylcyclotransferase: AMK02_CH03928, AMK02_PB00018, AMK02_PD00084.
  Glutathione => Glutathione disulfide. 2 Glutathione + ROOH <=> Glutathione disulfide + H2O + ROH (R12578, EC 1.11.1.27). Catalysed by glutaredoxin/glutathione-dependent peroxiredoxin: AMK02_CH01013.
  NADP+ => NADPH. Isocitrate + NADP+ <=> 2-Oxoglutarate + CO2 + NADPH + H+ (R00267, EC 1.1.1.42). Catalysed by isocitrate dehydrogenase: icd (AMK02_CH02390).
  NADP+ => NADPH. 6-Phospho-D-gluconate + NADP+ <=> D-Ribulose 5-phosphate + CO2 + NADPH + H+ (R01528, EC 1.1.1.44). Catalysed by 6-phosphogluconate dehydrogenase: gnd (AMK02_CH02542), AMK02_CH03596.
  NADP+ => NADPH. beta-D-Glucose 6-phosphate + NADP+ <=> D-Glucono-1,5-lactone 6-phosphate + NADPH + H+ (R02736, EC 1.1.1.363, 1.1.1.49). Catalysed by glucose-6-phosphate 1-dehydrogenase: zwf-1 (AMK02_CH00746), zwf-2 (AMK02_CH01228).
  L-Ornithine => Putrescine. L-Ornithine <=> Putrescine + CO2 (R00670, EC 4.1.1.17). Catalysed by ornithine decarboxylase: AMK02_CH03747.

[Modules complete in this genome]
  Glutathione biosynthesis, glutamate => glutathione (M00118)
